Sulfur metabolism in an organism or community that the file does not name
Subsystem of M_xanthus_model_V5_5 (BondonMickael/M_xanthus-E_coli-Predation), a genome-scale metabolic model of an organism or community that the file does not name. It holds 5 reactions and 12 genes.
The model file names no subsystems; reactions are grouped by the subsystem or pathway that their identifiers have in BiGG, VMH, KEGG or MetaCyc, so a group may be only a fragment of its pathway.

- H2O + 3-phosphoadenylylsulfate → APS + Phosphate in the cytosol. 3'-Phospho-5'-adenylyl sulfate 3'-phosphohydrolase [c] (EC 3.1.3.7), encoded by MXAN_2369.
- APS + trdrd → AMP + H+ + Sulfite + trdox in the cytosol. AMP,sulfite:thioredoxin-disulfide oxidoreductase(adenosine-5'-phosphosulfate-forming) [c] (EC 1.8.4.10), encoded by MXAN_2340.
- 3 H+ + 3 NADPH + Sulfite → 3 H2O + H2S + 3 NADP in the cytosol. hydrogen-sulfide:NADP+ oxidoreductase (EC 1.8.2.2, 1.8.1.2), encoded by MXAN_2335 and MXAN_2334.
- C15602 + H2S ⇌ Polysulfide + p-Hydroquinone in the cytosol. sulfide:quinone oxidoreductase [c] (EC 1.8.5.-), encoded by MXAN_0181.
- 3-phosphoadenylylsulfate + trdrd → H+ + Adenosine 3-5-bisphosphate + Sulfite + trdox in the cytosol. adenosine 3',5'-bisphosphate,sulfite:oxidized-thioredoxin oxidoreductase (3'-phosphoadenosine-5'-phosphosulfate -forming) [c] (EC 1.8.4.8), encoded by (MXAN_6848 and MXAN_6931 and MXAN_2652 and MXAN_6469 and MXAN_3703 and MXAN_5670 and MXAN_2256) or MXAN_2340.

Genes: MXAN_2340, MXAN_2369, MXAN_6848, MXAN_6931, MXAN_2652, MXAN_6469, MXAN_3703, MXAN_5670, MXAN_2256, MXAN_2335, MXAN_2334, MXAN_0181